Vitamin B6 metabolism in Homo sapiens
Subsystem of Th17_SpecificModel_matlab (HelikarLab/COMO), a genome-scale metabolic model of Homo sapiens. It holds 10 reactions and 3 genes.

reaction | equation | compartment | EC | gene rule | PMID
Hypothetical enyme | Water + Pyridoxamine 5-Phosphate → Orthophosphate + Pyridoxamine | cytoplasm | 3.1.3.74 | PDXP | -
Pyridoxamine kinase | Adenosine Triphosphate + Pyridoxamine → Adenosine Diphosphate + Proton + Pyridoxamine 5-Phosphate | cytoplasm | 2.7.1.35 | PDXK | -
PYAM5POr | Water + Oxygen + Pyridoxamine 5-Phosphate → Hydrogen Peroxide + Ammonium + Pyridoxal 5-Phosphate | cytoplasm | 1.4.3.5 | PNPO | -
Pyridoxal 5-phosphate phosphatase | Water + Pyridoxal 5-Phosphate → Orthophosphate + Pyridoxal | cytoplasm | 3.1.3.74 | PDXP | -
Pyridoxal kinase | Adenosine Triphosphate + Pyridoxal → Adenosine Diphosphate + Proton + Pyridoxal 5-Phosphate | cytoplasm | 2.7.1.35 | PDXK | -
r0388 | Water + Oxygen + Pyridoxamine → Hydrogen Peroxide + Ammonium + Pyridoxal | cytoplasm | 1.4.3.5 | PNPO | -
PDX5PO | Oxygen + Pyridoxine 5-Phosphate → Hydrogen Peroxide + Pyridoxal 5-Phosphate | cytoplasm | 1.4.3.5 | PNPO | -
Pyridoxine 5-phosphate phosphatase | Water + Pyridoxine 5-Phosphate → Orthophosphate + Pyridoxine | cytoplasm | 3.1.4.4 | PDXP | -
Pyridoxine kinase | Adenosine Triphosphate + Pyridoxine → Adenosine Diphosphate + Proton + Pyridoxine 5-Phosphate | cytoplasm | 2.7.1.35 | PDXK | -
r0389 | Oxygen + Pyridoxine → Hydrogen Peroxide + Pyridoxal | cytoplasm | 1.1.3.12 | PNPO | -